Inorganic Ion Transport and Metabolism in an organism or community that the file does not name
Subsystem of E. coli iJR904 (bioasp/meneco-pp), a genome-scale metabolic model of an organism or community that the file does not name. It holds 67 reactions.
The model file names no subsystems; reactions are grouped by the subsystem or pathway that their identifiers have in BiGG, VMH, KEGG or MetaCyc, so a group may be only a fragment of its pathway.

1. Aerobactin reductase (ARBTNR1)
   2 arbtn-fe3 + FADH2 → 2 H+ + 2 Fe2+ + FAD + 2 Aerobactin minus Fe3  (cytosol)

2. Aerobactin secretion (to periplasm) (ARBTNtpp)
   Aerobactin minus Fe3 [cytosol] + H+ [periplasm] → H+ [cytosol] + Aerobactin minus Fe3 [periplasm]

3. Iron (Fe+2) transport out via proton antiport (periplasm) (FE2t3pp)
   Fe2+ [cytosol] + H+ [periplasm] → H+ [cytosol] + Fe2+ [periplasm]

4. Iron (+2) transport in via permease (no H+) (FE2tpp)
   Fe2+ [periplasm] → Fe2+ [cytosol]

5. Ferroxidase (FEROpp), EC 1.16.3.1
   4 Fe2+ + 4 H+ + O2 → 2 H2O + 4 Iron (Fe3+)  (periplasm)

6. Aerobactin reductase (ARBTNR3)
   2 arbtn-fe3 + Reduced riboflavin → 2 H+ + Riboflavin C17H20N4O6 + 2 Fe2+ + 2 Aerobactin minus Fe3  (cytosol)

7. Aerobactin Fe-loading reaction (spontaneous) (ARBTNexs)
   Aerobactin minus Fe3 + Iron (Fe3+) → arbtn-fe3  (extraorganism)

8. Calcium (Ca+2) transport out via proton antiport (periplasm) (CA2t3pp)
   Calcium [cytosol] + H+ [periplasm] → H+ [cytosol] + Calcium [periplasm]

9. Calcium / sodium antiporter (1:1) (CAt6pp)
   Calcium [cytosol] + Sodium [periplasm] ⇌ Calcium [periplasm] + Sodium [cytosol]

10. Chloride transport out via proton antiport (2:1) (periplasm) (CLt3_2pp)
   H+ [cytosol] + 2 Chloride [periplasm] → 2 Chloride [cytosol] + H+ [periplasm]

11. Coprogen(Fe(III)) reductase (CPGNR3)
   2 Coprogen + Reduced riboflavin → 2 H+ + Riboflavin C17H20N4O6 + 2 Fe2+ + 2 cpgn-un  (cytosol)

12. Coprogen unloaded secretion (CPGNUtpp)
   cpgn-un [cytosol] + H+ [periplasm] → H+ [cytosol] + cpgn-un [periplasm]

13. Coprogen unloaded secretion (extracellular) (CPGNUtex)
   cpgn-un [periplasm] + H+ [periplasm] → H+ [cytosol] + cpgn-un [extraorganism]

14. Coprogen Fe-loading reaction (spontaneaous) (CPGNexs)
   cpgn-un + Iron (Fe3+) → Coprogen  (extraorganism)

15. Cuprous Oxidase (Cu+1) (CU1Opp), EC 1.16.3
   4 Cu+ + 4 H+ + O2 → 2 H2O + 4 Copper  (periplasm)

16. Copper (Cu+2) ABC transporter (periplasm) (CU2abcpp), EC 3.6.3, 3.6.3.4
   ATP C10H12N5O13P3 [cytosol] + Copper [cytosol] + H2O [cytosol] → ADP C10H12N5O10P2 [cytosol] + H+ [cytosol] + Phosphate [cytosol] + Copper [periplasm]

17. FMNH2-dependent monooxygenase (FDMO), EC 1.14.14.5
   Reduced FMN + Isethionic acid + O2 → Sulfite + H+ + FMN C17H19N4O9P + Glycolaldehyde + H2O  (cytosol)

18. FMNH2-dependent monooxygenase (methanesulfonate) (FDMO2), EC 1.14.14.34, 1.14.14.5, 1.14.14.
   Reduced FMN + Methanesulfonate + O2 → Sulfite + H+ + FMN C17H19N4O9P + Formaldehyde + H2O  (cytosol)

19. Iron transport from ferric-dicitrate via ABC system (periplasm) (FE3DCITabcpp)
   ATP C10H12N5O13P3 [cytosol] + H2O [cytosol] + Fe(III)dicitrate [periplasm] → ADP C10H12N5O10P2 [cytosol] + H+ [cytosol] + Iron (Fe3+) [cytosol] + 2 Citrate [cytosol] + Phosphate [cytosol]

20. Ferric 2,3-dihydroxybenzoylserine transport via ABC system (periplasm) (FE3DHBZSabcpp)
   ATP C10H12N5O13P3 [cytosol] + H2O [cytosol] + Ferric 2,3-dihydroxybenzoylserine [periplasm] → ADP C10H12N5O10P2 [cytosol] + H+ [cytosol] + Ferric 2,3-dihydroxybenzoylserine [cytosol] + Phosphate [cytosol]

21. Ferric-dicitrate transport via ABC system (periplasm) (FE3HOXabcpp)
   ATP C10H12N5O13P3 [cytosol] + H2O [cytosol] + Fe(III)hydroxamate [periplasm] → ADP C10H12N5O10P2 [cytosol] + H+ [cytosol] + Fe(III)hydroxamate [cytosol] + Phosphate [cytosol]

22. Fe(III)hydroxamate reductase (FE3HOXR2)
   2 Fe(III)hydroxamate + Reduced FMN → 2 H+ + FMN C17H19N4O9P + 2 fe3hox-un + 2 Fe2+  (cytosol)

23. Fe(III)hydroxamate unloaded secretion (FE3HOXUtex)
   fe3hox-un [cytosol] + H+ [periplasm] → H+ [cytosol] + fe3hox-un [periplasm]

24. Fe(III)hydroxamate unloaded secretion (extracellular) (FE3HOXUtpp)
   fe3hox-un [periplasm] + H+ [periplasm] → H+ [cytosol] + fe3hox-un [extraorganism]

25. Fe(III)hydroxamate reductase (FE3HOXR3)
   2 Fe(III)hydroxamate + Reduced riboflavin → 2 H+ + 2 fe3hox-un + Riboflavin C17H20N4O6 + 2 Fe2+  (cytosol)

26. Ferrichrome (minus Fe) secretion (to extracellular) (FECRMUtex)
   fecrm-un [periplasm] + H+ [periplasm] → H+ [cytosol] + fecrm-un [extraorganism]

27. Ferrichrome transport via ABC system (periplasm) (FECRMabcpp), EC 3.6.3.34
   ATP C10H12N5O13P3 [cytosol] + H2O [cytosol] + Ferrichrome [periplasm] → ADP C10H12N5O10P2 [cytosol] + H+ [cytosol] + Phosphate [cytosol] + Ferrichrome [cytosol]

28. Ferrichrome reductase (FECRMR2)
   2 Ferrichrome + Reduced FMN → 2 H+ + FMN C17H19N4O9P + 2 fecrm-un + 2 Fe2+  (cytosol)

29. Ferrichrome reductase (FECRMR3)
   2 Ferrichrome + Reduced riboflavin → 2 H+ + 2 fecrm-un + Riboflavin C17H20N4O6 + 2 Fe2+  (cytosol)

30. Fe-enterobactin reduction (Fe(III)-unloading) (FEENTERR3)
   2 Fe-enterobactin + Reduced riboflavin → 2 H+ + 2 Enterochelin + Riboflavin C17H20N4O6 + 2 Fe2+  (cytosol)

31. Enterochelin Esterase (ENTERES), EC 3.1.1
   Enterochelin + 3 H2O → 3 H+ + 3 2,3-dihydroxybenzoylserine  (cytosol)

32. Enterochelin transport (secretion periplasm) (FEENTERtex)
   Enterochelin [periplasm] + H+ [periplasm] → H+ [cytosol] + Enterochelin [extraorganism]

33. Ferroxamine transport via ABC system (periplasm) (FEOXAMabcpp)
   ATP C10H12N5O13P3 [cytosol] + H2O [cytosol] + Generic ferrioxamine-Fe-III [periplasm] → ADP C10H12N5O10P2 [cytosol] + H+ [cytosol] + Phosphate [cytosol] + Generic ferrioxamine-Fe-III [cytosol]

34. Ferroxamine reductase (FEOXAMR3)
   2 Generic ferrioxamine-Fe-III + Reduced riboflavin → 2 H+ + 2 feoxam-un + Riboflavin C17H20N4O6 + 2 Fe2+  (cytosol)

35. Ferroxamine (minus Fe3) secretion (to periplasm) (FEOXAMUtpp)
   feoxam-un [cytosol] + H+ [periplasm] → feoxam-un [periplasm] + H+ [cytosol]

36. Ferroxamine Fe3-loading reaction (spontaneous) (FEOXAMexs)
   Iron (Fe3+) + feoxam-un → Generic ferrioxamine-Fe-III  (extraorganism)

37. Hydrogen sulfide oxidation (H2SO)
   Hydrogen sulfide + 2 O2 → 2 H+ + Sulfate  (cytosol)

38. Mercury (Hg+2) ABC transporter (periplasm) (HG2abcpp)
   ATP C10H12N5O13P3 [cytosol] + H2O [cytosol] + Mercury charged 2 Hg [cytosol] → ADP C10H12N5O10P2 [cytosol] + H+ [cytosol] + Mercury charged 2 Hg [periplasm] + Phosphate [cytosol]

39. Mercury (Hg+2) transport out via proton antiport (periplasm) (HG2t3pp)
   Mercury charged 2 Hg [cytosol] + H+ [periplasm] → H+ [cytosol] + Mercury charged 2 Hg [periplasm]

40. Magnesium (Mg+2) ABC transporter (ubtake, periplasm) (MG2uabcpp), EC 3.6.3.2
   ATP C10H12N5O13P3 [cytosol] + H2O [cytosol] + Magnesium [periplasm] → ADP C10H12N5O10P2 [cytosol] + H+ [cytosol] + Phosphate [cytosol] + Magnesium [cytosol]

41. Molybdate transport via ABC system (periplasm) (MOBDabcpp), EC 3.6.3.29
   ATP C10H12N5O13P3 [cytosol] + H2O [cytosol] + Molybdate [periplasm] → ADP C10H12N5O10P2 [cytosol] + Molybdate [cytosol] + H+ [cytosol] + Phosphate [cytosol]

42. Nitrious oxide transport (diffusion) (N2Otpp)
   Nitrous oxide [periplasm] ⇌ Nitrous oxide [cytosol]

43. Sodium proton antiporter (H:NA is 1.5) (periplasm) (NAt3_1p5pp)
   2 Sodium [cytosol] + 3 H+ [periplasm] → 3 H+ [cytosol] + 2 Sodium [periplasm]

44. Sodium transport out via proton antiport (cytoplasm to periplasm) (NAt3pp)
   Sodium [cytosol] + H+ [periplasm] → H+ [cytosol] + Sodium [periplasm]

45. Nitrite transport in via proton symport, reversible (periplasm) (NO2t2rpp)
   H+ [periplasm] + Nitrite [periplasm] ⇌ Nitrite [cytosol] + H+ [cytosol]

46. NO transport (diffusion) (NOtpp)
   Nitric oxide [periplasm] ⇌ Nitric oxide [cytosol]

47. O2 transport via diffusion (periplasm) (O2tpp)
   O2 [periplasm] ⇌ O2 [cytosol]

48. Phosphate reversible transport via symport (periplasm) (PIt2rpp)
   H+ [periplasm] + Phosphate [periplasm] ⇌ H+ [cytosol] + Phosphate [cytosol]

49. Phosphate transport via ABC system (uptake, periplasm) (PIuabcpp), EC 3.6.3.27
   ATP C10H12N5O13P3 [cytosol] + H2O [cytosol] + Phosphate [periplasm] → ADP C10H12N5O10P2 [cytosol] + H+ [cytosol] + 2 Phosphate [cytosol]

50. Selenate glutathione reductase II (SELGTHR2)
   Selenodiglutathione + H+ + NADPH → Reduced glutathione + NADP+ + Glutathiolselenolate  (cytosol)

51. Selenate transport via proton symport (periplasm) (SELtpp)
   2 H+ [periplasm] + Selenate [periplasm] → 2 H+ [cytosol] + Selenate [cytosol]

52. Selenate reductase (SELR)
   Menaquinol 8 + Selenate → Menaquinone 8 + H2O + Selenite  (cytosol)

53. SO2 transport via diffusion (periplasm) (SO2tpp)
   Sulfur dioxide [periplasm] ⇌ Sulfur dioxide [cytosol]

54. Thiosulfate transport via ABC system (periplasm) (TSULabcpp), EC 3.6.3.25
   ATP C10H12N5O13P3 [cytosol] + H2O [cytosol] + Thiosulfate [periplasm] → ADP C10H12N5O10P2 [cytosol] + H+ [cytosol] + Phosphate [cytosol] + Thiosulfate [cytosol]

55. Tungstate transport via ABC system (periplasm) (TUNGSabcpp), EC 3.6.3.55
   ATP C10H12N5O13P3 [cytosol] + H2O [cytosol] + Tungstate [periplasm] → ADP C10H12N5O10P2 [cytosol] + H+ [cytosol] + Tungstate [cytosol] + Phosphate [cytosol]

56. Cadmium (Cd+2) transport out via proton antiport (periplasm) (CD2t3pp)
   Cadmium [cytosol] + H+ [periplasm] → Cadmium [periplasm] + H+ [cytosol]

57. Cadmium (+2) transport in via permease (no H+) (CD2tpp)
   Cadmium [periplasm] → Cadmium [cytosol]

58. Cobalt (Co+2) transport out via proton antiport (periplasm) (COBALT2t3pp)
   Co2+ [cytosol] + H+ [periplasm] → Co2+ [periplasm] + H+ [cytosol]

59. Cobalt transport in via permease (no H+) (COBALT2tpp)
   Co2+ [periplasm] → Co2+ [cytosol]

60. Potassium ABC transporter (periplasm) (Kabcpp), EC 3.6.3.10, 3.6.3.12
   ATP C10H12N5O13P3 [cytosol] + H2O [cytosol] + Potassium [periplasm] → ADP C10H12N5O10P2 [cytosol] + H+ [cytosol] + Phosphate [cytosol] + Potassium [cytosol]

61. Potassium transport out via proton antiport (periplasm) (Kt3pp)
   Potassium [cytosol] + H+ [periplasm] → H+ [cytosol] + Potassium [periplasm]

62. Potassium transport in via proton symport (periplasm) (Kt2pp)
   H+ [periplasm] + Potassium [periplasm] → H+ [cytosol] + Potassium [cytosol]

63. Nickle (Ni+2) ABC transporter (periplasm) (NI2abcpp), EC 3.6.3.24
   ATP C10H12N5O13P3 [cytosol] + H2O [cytosol] + Nickel [cytosol] → ADP C10H12N5O10P2 [cytosol] + H+ [cytosol] + Phosphate [cytosol] + Nickel [periplasm]

64. Nickel (+2) transport in via permease (no H+) (NI2tpp)
   Nickel [periplasm] → Nickel [cytosol]

65. Nickle (Ni+2) transport out via proton antiport (periplasm) (NI2t3pp)
   Nickel [cytosol] + H+ [periplasm] → H+ [cytosol] + Nickel [periplasm]

66. Zinc (Zn+2) transport out via proton antiport (periplasm) (ZN2t3pp)
   Zinc [cytosol] + H+ [periplasm] → H+ [cytosol] + Zinc [periplasm]

67. Zinc transport in via permease (no H+) (ZN2tpp)
   Zinc [periplasm] → Zinc [cytosol]